One subsystem of SA_USA300_FPR3757 (anauntaroiu/data-integration-project), a genome-scale metabolic model of Staphylococcus aureus subsp. aureus USA300: 5 reactions and 9 genes.
The model file names no subsystems; reactions are grouped by the subsystem or pathway that their identifiers have in BiGG, VMH, KEGG or MetaCyc, so a group may be only a fragment of its pathway.

reaction | equation | compartment | EC | gene rule | PMID
Isocitrate:NADP+ oxidoreductase (decarboxylating) | Isocitrate + NADP+ ⇌ H+ + NADPH + Oxalosuccinate | cytoplasm | - | SAUSA300_1640 | -
Oxalosuccinate carboxy-lyase (2-oxoglutarate-forming) | H+ + Oxalosuccinate → 2-Oxoglutarate + CO2 | cytoplasm | - | SAUSA300_1640 | -
glyceraldehyde-3-phosphate dehydrogenase (NADP) | 3-Phospho-D-glyceroyl phosphate + NADPH → Glyceraldehyde 3-phosphate + NADP+ + Phosphate | cytoplasm | - | SAUSA300_1633 | -
Salicin 6-phosphate glucohydrolase | H2O + Salicin 6-phosphate ⇌ 2-(Hydroxymethyl)phenol + beta-D-glucose 6-phosphate | cytoplasm | - | SAUSA300_0260 | -
acetolactate synthase | H+ + Pyruvate + Thiamine diphosphate → CO2 + hydroxyethyl thiamin diphosphate | cytoplasm | 2.2.1.6 | SAUSA300_0190 or SAUSA300_2166 or (SAUSA300_0993 and SAUSA300_0994) or (SAUSA300_2007 and SAUSA300_2008) | -

Genes: SAUSA300_1640, SAUSA300_1633, SAUSA300_0260, SAUSA300_0190, SAUSA300_2166, SAUSA300_0993, SAUSA300_0994, SAUSA300_2007, SAUSA300_2008

Subsystem: Energy Production and Conversion